Cholesterol metabolism in Streptococcus pneumoniae 23F
Subsystem of AGORA2 Streptococcus pneumoniae 23F, a genome-scale metabolic model of Streptococcus pneumoniae 23F, version 2.01. It holds 3 reactions and 2 genes.

1. Dimethylallyltranstransferase (DMATT), EC 2.5.1.1
   Dimethylallyl diphosphate + Isopentenyl diphosphate => Geranyl diphosphate + Diphosphate  (cytosol)
   Genes: Streptococcus_pneumoniae_23F__.RAST.CDS.1560 and unknown genes

2. Geranyltranstransferase (GRTT), EC 2.5.1.10
   Geranyl diphosphate + Isopentenyl diphosphate => Farnesyl diphosphate + Diphosphate  (cytosol)
   Genes: unknown genes and Streptococcus_pneumoniae_23F__.RAST.CDS.1560

3. Farnesyltranstransferase (Trans, Trans, Cis-Geranylgeranyl Diphosphate-Generating) (FT), EC 2.5.1.-
   Farnesyl diphosphate + Isopentenyl diphosphate => Diphosphate + trans,trans,cis-Geranylgeranyl diphosphate  (cytosol)
   Genes: Streptococcus_pneumoniae_23F__.RAST.CDS.249

Genes: Streptococcus_pneumoniae_23F__.RAST.CDS.1560, Streptococcus_pneumoniae_23F__.RAST.CDS.249